dec_sp_cf (Porthmeus/MeMoMe): (96) Exchange Reaction- Alcohols
Organism: an organism or community that the file does not name
1 reaction.

Boundary reactions, extracellular space, leaves the system: Ethanol.